Glycerophospholipid metabolism in Lactobacillus jensenii
Subsystem of Lactobacillus jensenii 27-2-CHN (Tjmoutinho/Lactobacillus), a genome-scale metabolic model of Lactobacillus jensenii. It holds 8 reactions and 6 genes.
The model file names no subsystems; reactions are grouped by the subsystem or pathway that their identifiers have in BiGG, VMH, KEGG or MetaCyc, so a group may be only a fragment of its pathway.

- H2O + Glycerophosphocholine → H+ + Glycerol-3-phosphate + Choline in the cytosol. sn-Glycero-3-phosphocholine glycerophosphohydrolase (EC 3.1.4.2, 3.1.4.46), encoded by 575606_._3_._peg_._1413.
- NADP + Glycerol-3-phosphate ⇌ NADPH + H+ + Glycerone-phosphate in the cytosol. sn-Glycerol-3-phosphate:NADP+ 2-oxidoreductase (EC 1.1.1.94), encoded by 575606_._3_._peg_._466 or 575606_._3_._peg_._466.
- NAD + Glycerol-3-phosphate ⇌ NADH + H+ + Glycerone-phosphate in the cytosol. sn-Glycerol-3-phosphate:NAD+ 2-oxidoreductase (EC 1.1.1.8, 1.1.1.94), encoded by 575606_._3_._peg_._466 or 575606_._3_._peg_._466.
- H2O + Glycerophosphoethanolamine ⇌ H+ + Glycerol-3-phosphate + Aminoethanol in the cytosol. sn-Glycero-3-phosphoethanolamine glycerophosphohydrolase (EC 3.1.4.2, 3.1.4.46), encoded by 575606_._3_._peg_._1413.
- CTP + Glycerol-3-phosphate ⇌ PPi + CDPglycerol in the cytosol. CTP:sn-glycerol-3-phosphate cytidylyltransferase (EC 2.7.7.39), encoded by 575606_._3_._peg_._1481.
- Aminoethanol ⇌ NH3 + Acetaldehyde in the cytosol. ethanolamine ammonia-lyase (acetaldehyde-forming) (EC 4.3.1.7), encoded by 575606_._3_._peg_._901.
- ATP + Choline ⇌ ADP + H+ + Phosphocholine in the cytosol. ATP:choline phosphotransferase (EC 2.7.1.32), encoded by 575606_._3_._peg_._162.
- CTP + Phosphoethanolamine ⇌ PPi + CDPethanolamine in the cytosol. CTP:ethanolamine-phosphate cytidylyltransferase (EC 2.7.7.14), encoded by 575606_._3_._peg_._24.